Glycerolipid metabolism in Prevotella dentalis DSM 3688
Subsystem of 908937.9 (emmamglass/PATHGENN), a genome-scale metabolic model of Prevotella dentalis DSM 3688. It holds 3 reactions and 11 genes.
The model file names no subsystems; reactions are grouped by the subsystem or pathway that their identifiers have in BiGG, VMH, KEGG or MetaCyc, so a group may be only a fragment of its pathway.
The model names genes by KEGG entries, such as bxy:BXY_26070. These are probably homologs, not this organism's own genes.

1. Digalactosyl-diacylglycerol galactohydrolase, EC 3.2.1.22
   2,3-Di-O-acyl-1-O-(6-O-alpha-D-galactosyl-beta-D-galactosyl)-D- glycerol + H2O <=> MGDG + alpha-D-Galactose  (cytosol)
   Genes: bxy:BXY_26070 or gfl:GRFL_2271 or pdt:Prede_1308 or pdt:Prede_2024 or bvu:BVU_0746 or pdt:Prede_1618 or pdt:Prede_1617 or pdt:Prede_1307

2. Phosphatidylglycerol:Membrane-Derived-Oligosaccharide-D-Glucose Glycerophosphotransferase, EC 2.7.8.20
   Diglucosyl-diacylglycerol + Phosphatidylglycerol <=> Glycerophosphoglycoglycerolipid + 1,2-Diacyl-sn-glycerol  (cytosol)
   Genes: cohn:KCTCHS21_57100

3. ATP:1,2-diacylglycerol 3-phosphotransferase, EC 2.7.1.107
   1,2-Diacyl-sn-glycerol + ATP <=> 1,2-diacyl-sn-glycerol 3-phosphate + ADP + H+  (cytosol)
   Genes: boa:Bovatus_04554 or poc:NCTC13071_01867